One subsystem of Gut microbiome atlas model msp_0190, a genome-scale metabolic model of Bacteroides sp. CAG:530 (metagenomic species pangenome msp_0190): 22 reactions.
The model file names no subsystems; reactions are grouped by the subsystem or pathway that their identifiers have in BiGG, VMH, KEGG or MetaCyc, so a group may be only a fragment of its pathway.

1. 5-Aminolevulinate hydro-lyase(adding 5-aminolevulinate and, EC 4.2.1.24
   2 5-Aminolevulinate → 2 H2O + H+ + Porphobilinogen  (cytosol)

2. Porphobilinogen ammonia-lyase (polymerizing), EC 2.5.1.61, 4.3.1.8
   H2O + 4 Porphobilinogen → 4 NH3 + Hydroxymethylbilane  (cytosol)

3. Hydroxymethylbilane hydro-lyase(cyclizing), EC 4.2.1.75
   Hydroxymethylbilane ⇌ H2O + UroporphyrinogenIII  (cytosol)

4. Protoporphyrin ferro-lyase, EC 4.99.1.1
   Protoporphyrin + Fe2+ → Heme + 2 H+  (cytosol)

5. (S)-4-Amino-5-oxopentanoate 4,5-aminomutase, EC 5.4.3.8
   5-Aminolevulinate ⇌ L-Glutamate1-semialdehyde  (cytosol)

6. L-glutamate-semialdehyde: NADP+, EC 1.2.1.70
   NADPH + H+ + L-Glutamyl-tRNA-Glu ⇌ NADP + L-Glutamate1-semialdehyde + tRNA-Glu  (cytosol)

7. L-Glutamate:tRNA(Glu) ligase (AMP-forming), EC 6.1.1.17, 6.1.1.24
   ATP + L-Glutamate + H+ + tRNA-Glu → PPi + AMP + L-Glutamyl-tRNA-Glu  (cytosol)

8. Bilirubin:NAD+ oxidoreductase, EC 1.3.1.24
   NADH + H+ + Biliverdin → NAD + Bilirubin  (cytosol)

9. Bilirubin:NADP+ oxidoreductase, EC 1.3.1.24
   NADPH + H+ + Biliverdin → NADP + Bilirubin  (cytosol)

10. Nicotinate-nucleotide:dimethylbenzimidazole, EC 2.4.2.21
   Nicotinate ribonucleotide + Dimethylbenzimidazole ⇌ H+ + Niacin + alpha-Ribazole 5'-phosphate  (cytosol)

11. alpha-ribazole 5-phosphate phosphatase, EC 3.1.3.73
   H2O + alpha-Ribazole 5'-phosphate → Phosphate + H+ + alpha-Ribazole  (cytosol)

12. Precorrin 8X 11,12-methylmutase, EC 5.4.1.2
   H+ + Precorrin 8 ⇌ Hydrogenobyrinate  (cytosol)

13. rxn06887, EC 6.3.5.9
   2 H2O + 2 ATP + 2 L-Glutamine + Hydrogenobyrinate ⇌ 2 ADP + 2 Phosphate + 2 L-Glutamate + 2 H+ + Hydrogenobyrinate diamide  (cytosol)

14. adenosylcobyric acid synthase (glutamine-hydrolysing), EC 6.3.5.10
   4 H2O + 4 ATP + 4 L-Glutamine + Adenosyl cobyrinate diamide ⇌ 4 ADP + 4 Phosphate + 4 L-Glutamate + 4 H+ + Adenosylcobyric acid  (cytosol)

15. rxn06979, EC 6.3.1.-
   2 H2O + 2 ATP + 2 L-Glutamine + Cobyrinate ⇌ 2 ADP + 2 Phosphate + 2 L-Glutamate + 2 H+ + Cob(II)yrinate diamide  (cytosol)

16. adenosylcobinamide amidohydrolase, EC 3.5.1.90
   H2O + Adenosyl cobinamide → 1-Aminopropan-2-ol + Adenosylcobyric acid  (cytosol)

17. precorrin-8X methylmutase, EC 5.4.1.2
   Cobalt-precorrin 8 ⇌ Cobyrinate  (cytosol)

18. rxn07587, EC 2.1.1.195
   S-Adenosyl-homocysteine + H+ + Cobalt-precorrin 6 → S-Adenosyl-L-methionine + Cobalt-precorrin 5B  (cytosol)

19. coproporphyrinogen-III:S-adenosyl-L-methionine, EC 1.3.99.22
   2 S-Adenosyl-L-methionine + CoproporphyrinogenIII ⇌ 2 CO2 + 2 L-Methionine + ProtoporphyrinogenIX + 2 5'-Deoxyadenosine  (cytosol)

20. cob(I)alamin adenosyltransferase, EC 2.5.1.17
   ATP + Cbl ⇌ Calomide + Triphosphate  (cytosol)

21. ATP:cob(I)yrinic acid-a,c-diamide Cobeta-adenosyltransferase, EC 2.5.1.17
   Triphosphate + Adenosyl cobyrinate diamide → ATP + Cob(I)yrinate diamide  (cytosol)

22. ATP:cobinamide Cobeta-adenosyltransferase, EC 2.5.1.17
   Triphosphate + Adenosyl cobinamide → ATP + Cobinamide  (cytosol)

Subsystem: Porphyrin and chlorophyll metabolism